GCA_002222615.2 (dienerlab/2026_strain_course): pyrimidine deoxyribonucleotides de novo biosynthesis II
Organism: an organism or community that the file does not name
35 reactions and 7 genes.

- H2O + NAD -> 2 H+ + AMP + Nicotinamide ribonucleotide in the cytosol. NAD+ phosphohydrolase (EC 3.6.1.23, 3.6.1.9), encoded by CP022412_2_3268 or CP022412_2_963.
- ATP + 2'-Deoxy-5-hydroxymethylcytidine-5'-diphosphate <-> ADP + 2'-Deoxy-5-hydroxymethylcytidine-5'-triphosphate in the cytosol. ATP:2'-deoxy-5-hydroxymethylcytidine-5'-diphosphate phosphotransferase (EC 2.7.4.6), encoded by CP022412_2_1235.
- ATP + UDP <-> ADP + UTP in the cytosol. ATP:UDP phosphotransferase (EC 2.7.4.6), encoded by CP022412_2_1235.
- H2O + UTP -> 2 H+ + PPi + UMP in the cytosol. Uridine triphosphate pyrophosphohydrolase (EC 3.6.1.23, 3.6.1.9), encoded by CP022412_2_3268 or CP022412_2_963.
- H+ + UTP + Formate -> CO2 + H2O + dUTP in the cytosol. Anaerobic Uridine desoxribonucleotide-triphosphate reductase (EC 1.1.98.6), encoded by CP022412_2_3500.
- H2O + dUTP -> 2 H+ + PPi + dUMP in the cytosol. dUTP nucleotidohydrolase (EC 3.6.1.23, 3.6.1.9), encoded by CP022412_2_3268 or CP022412_2_963.
- 5-10-Methylenetetrahydrofolate + dUMP -> Dihydrofolate + dTMP in the cytosol. 5,10-Methylenetetrahydrofolate:dUMP C-methyltransferase (EC 2.1.1.45), encoded by CP022412_2_3552.
- 5-10-Methylenetetrahydrofolate + dUMP + FMNH2 <-> H+ + FMN + Tetrahydrofolate + dTMP in the cytosol. TMDSf (EC 2.1.1.45), encoded by CP022412_2_3552.
- ATP + dUDP <-> ADP + dUTP in the cytosol. ATP:dUDP phosphotransferase (EC 2.7.4.6), encoded by CP022412_2_1235.
- H2O + FAD -> 2 H+ + AMP + FMN in the cytosol. FAD nucleotidohydrolase (EC 3.6.1.23, 3.6.1.9), encoded by CP022412_2_3268 or CP022412_2_963.
- H2O + UDP-glucose -> 2 H+ + UMP + Glucose-1-phosphate in the cytosol. UDP-glucose glucophosphohydrolase (EC 3.6.1.23, 3.6.1.9), encoded by CP022412_2_3268 or CP022412_2_963.
- ATP + GDP <-> ADP + GTP in the cytosol. ATP:GDP phosphotransferase (EC 2.7.4.6), encoded by CP022412_2_1235.
- ATP + NDP <-> ADP + NTP in the cytosol. ATP:nucleoside-diphosphate phosphotransferase (EC 2.7.4.6), encoded by CP022412_2_1235.
- H2O + GTP -> 2 H+ + PPi + GMP in the cytosol. GTP diphosphohydrolase (diphosphate-forming) (EC 3.6.1.23, 3.6.1.9), encoded by CP022412_2_3268 or CP022412_2_963.
- H2O + 3-phosphoadenylylsulfate -> 2 H+ + Adenosine 3-5-bisphosphate + Sulfate in the cytosol. 3'-phosphoadenylyl-sulfate sulfohydrolase (EC 3.6.1.23, 3.6.1.9), encoded by CP022412_2_3268 or CP022412_2_963.
- ATP + CDP <-> ADP + CTP in the cytosol. ATP:CDP phosphotransferase (EC 2.7.4.6), encoded by CP022412_2_1235.
- H+ + Formate + CTP -> CO2 + H2O + dCTP in the cytosol. Anaerobic Cytosine desoxribonucleotide-triphosphate reductase (EC 1.1.98.6), encoded by CP022412_2_3500.
- ATP + dCDP <-> ADP + dCTP in the cytosol. ATP:dCDP phosphotransferase (EC 2.7.4.6), encoded by CP022412_2_1235.
- ATP + IDP <-> ADP + ITP in the cytosol. ATP:IDP phosphotransferase (EC 2.7.4.6), encoded by CP022412_2_1235.
- H2O + ITP -> 2 H+ + PPi + IMP in the cytosol. Inosine 5'-triphosphate pyrophosphohydrolase (EC 3.6.1.23, 3.6.1.9), encoded by CP022412_2_3268 or CP022412_2_963.
- ATP + dADP <-> ADP + dATP in the cytosol. ATP:dADP phosphotransferase (EC 2.7.4.6), encoded by CP022412_2_1235.
- ATP + dTDP <-> ADP + TTP in the cytosol. ATP:dTDP phosphotransferase (EC 2.7.4.6), encoded by CP022412_2_1235.
- H2O + XTP -> 2 H+ + PPi + XMP in the cytosol. XTP pyrophosphohydrolase (EC 3.6.1.23, 3.6.1.9), encoded by CP022412_2_3268 or CP022412_2_963.
- H2O + Deamido-NAD -> 2 H+ + AMP + Nicotinate ribonucleotide in the cytosol. Deamino-NAD+ nucleotidohydrolase (EC 3.6.1.23, 3.6.1.9), encoded by CP022412_2_3268 or CP022412_2_963.
- H2O + Dephospho-CoA -> 2 H+ + AMP + Phosphopantetheine in the cytosol. Dephospho-CoA nucleotidohydrolase (EC 3.6.1.23, 3.6.1.9), encoded by CP022412_2_3268 or CP022412_2_963.
- ATP + dIDP <-> ADP + dITP in the cytosol. ATP:dIDP phosphotransferase (EC 2.7.4.6), encoded by CP022412_2_1235.
- H2O + dITP -> 2 H+ + PPi + dIMP in the cytosol. 2'-Deoxyinosine-5'-triphosphate pyrophosphohydrolase (EC 3.6.1.23, 3.6.1.9), encoded by CP022412_2_3268 or CP022412_2_963.
- H2O + Dinucleotide -> 2 Mononucleotide in the cytosol. Dinucleotide nucleotidohydrolase (EC 3.6.1.23, 3.6.1.9), encoded by CP022412_2_3268 or CP022412_2_963.
- ATP + Deoxynucleoside phosphate <-> ADP + Deoxynucleoside diphosphate in the cytosol. ATP:deoxynucleoside-phosphate phosphotransferase (EC 2.7.4.25, 2.7.4.14, 2.7.4.13), encoded by CP022412_2_3566.
- H2O + 6-Thioinosine-5'-triphosphate -> H+ + PPi + 6-Thioinosine 5'-monophosphate in the cytosol. inosine triphosphate pyrophosphatase (EC 3.6.1.23, 3.6.1.9), encoded by CP022412_2_3268 or CP022412_2_963.
- H+ + ATP + Formate -> CO2 + H2O + dATP in the cytosol. Anaerobic Adenosine desoxribonucleotide-triphosphate reductase (EC 1.1.98.6), encoded by CP022412_2_3500.
- H+ + Formate + GTP -> CO2 + H2O + dGTP in the cytosol. Anaerobic Guanine desoxribonucleotide-triphosphate reductase (EC 1.1.98.6), encoded by CP022412_2_3500.
- H2O + dGTP -> 2 H+ + PPi + dGMP in the cytosol. 2'-Deoxyguanosine 5'-triphosphate diphosphohydrolase (EC 3.6.1.23, 3.6.1.9), encoded by CP022412_2_3268 or CP022412_2_963.
- H+ + ATP + dGMP <-> ADP + dGDP in the cytosol. ATP:(d)GMP phosphotransferase (EC 2.7.4.8), encoded by CP022412_2_3523.
- ATP + dGDP <-> ADP + dGTP in the cytosol. ATP:dGDP phosphotransferase (EC 2.7.4.6), encoded by CP022412_2_1235.